999409.3 (emmamglass/ProbioticsAndWomensHealth): Histidine metabolism
Organism: [Clostridium] clostridioforme 90B1
13 reactions and 19 genes.
The model file names no subsystems; reactions are grouped by the subsystem or pathway that their identifiers have in BiGG, VMH, KEGG or MetaCyc, so a group may be only a fragment of its pathway.
The model names genes by KEGG entries, such as cbol:CGC65_02880. These are probably homologs, not this organism's own genes.

1. Imidazole acetaldehyde:NAD+ oxidoreductase (rxn32516_c), EC 1.2.1.3
   Imidazole acetaldehyde + H2O + NAD ⇌ 4-Imidazoleacetate + NADH + 2 H+  (cytosol)
   Genes: cbol:CGC65_02880

2. 4-imidazolone-5-propanoate amidohydrolase (rxn01642_c), EC 3.5.2.7
   4-Imidazolone-5-propanoate + H2O → N-Formimino-L-glutamate  (cytosol)
   Genes: sik:K710_1370 or blau:DQQ01_11210 or daq:DAQ1742_01173 or hym:N008_01145

3. 5-Formiminotetrahydrofolate:L-glutamate N-formiminotransferase (rxn01641_c), EC 2.1.2.5
   5-Formiminotetrahydrofolate + L-Glutamate ⇌ Tetrahydrofolate + N-Formimino-L-glutamate  (cytosol)
   Genes: pmz:HMPREF0659_A6723

4. Phosphoribosyladenosine Triphosphate:Pyrophosphate Phosphoribosyltransferase (rxn19213_c), EC 2.4.2.17
   ATP + PRPP → Phosphoribosyl-ATP + PPi + H+  (cytosol)
   Genes: lacy:A4V08_34925 or lacy:A4V08_34920

5. Phosphoribosyl-Atp Pyrophosphatase (rxn19898_c), EC 3.6.1.31
   H2O + Phosphoribosyl-ATP → Phosphoribosyl-AMP + PPi + 2 H+  (cytosol)
   Genes: lacy:A4V08_34950

6. 1-(5-phospho-D-ribosyl)-AMP 1,6-hydrolase (rxn30697_c), EC 3.5.4.19
   H2O + Phosphoribosyl-AMP ⇌ phosphoribosylformiminoaicar-phosphate  (cytosol)
   Genes: lacy:A4V08_34950

7. 1-(5-Phosphoribosyl)-5-[(5-Phosphoribosylamino)Methylideneamino]Imidazole-4-Carboxamide Ketol-Isomerase (rxn20608_c), EC 5.3.1.16
   phosphoribosylformiminoaicar-phosphate ⇌ phosphoribulosylformimino-AICAR-phosphate  (cytosol)
   Genes: lacy:A4V08_34945

8. GLUTAMIDOTRANS-RXN (rxn19830_c), EC 2.4.2.-, 4.1.3.-, 4.3.2.10
   phosphoribulosylformimino-AICAR-phosphate + L-Glutamine → D-erythro-imidazol-glycerol-phosphate + AICAR + L-Glutamate + H+  (cytosol)
   Genes: lacy:A4V08_08775 or lacy:A4V08_08780

9. 5-Amino-2-oxopentanoate:2-oxoglutarate aminotransferase (rxn38148_c), EC 2.6.1.9
   imidazole acetol-phosphate + L-Glutamate ⇌ 2-Oxoglutarate + L-histidinol-phosphate  (cytosol)
   Genes: lacy:A4V08_33320

10. HISTIDPHOS-RXN (rxn30698_c), EC 3.1.3.15
   L-histidinol-phosphate + H2O → Phosphate + L-Histidinol  (cytosol)
   Genes: dez:DKM44_01890 or lacy:A4V08_29105 or cbol:CGC65_03015

11. Histidinol dehydrogenase (rxn19896_c), EC 1.1.1.23
   L-Histidinol + NAD ⇌ NADH + H+ + L-Histidinal  (cytosol)
   Genes: lacy:A4V08_34930 or bcv:Bcav_2396

12. Histidinal dehydrogenase (rxn19892_c), EC 1.1.1.23
   L-Histidinal + H2O + NAD ⇌ L-Histidine + NADH + 2 H+  (cytosol)
   Genes: lacy:A4V08_34930 or bcv:Bcav_2396

13. D-erythro-1-(Imidazol-4-yl)glycerol 3-phosphate hydro-lyase (rxn30708_c), EC 4.2.1.19
   D-erythro-imidazol-glycerol-phosphate → H2O + imidazole acetol-phosphate  (cytosol)
   Genes: lacy:A4V08_34935

Genes: cbol:CGC65_02880, lacy:A4V08_34930, bcv:Bcav_2396, lacy:A4V08_08775, lacy:A4V08_08780, sik:K710_1370, blau:DQQ01_11210, daq:DAQ1742_01173, hym:N008_01145, dez:DKM44_01890, lacy:A4V08_29105, cbol:CGC65_03015, lacy:A4V08_33320, pmz:HMPREF0659_A6723, lacy:A4V08_34935, lacy:A4V08_34925, lacy:A4V08_34920, lacy:A4V08_34945, lacy:A4V08_34950